A KEGG organism pathway
Organism: Ornithinimicrobium pulveris Y1847
Derived from the reference map by orthology, which does not show that the pathway is active here.
Only part of this genome's gene assignments is listed here.

[Reactions]
- Acetyl-[acyl-carrier protein] + Malonyl-[acyl-carrier protein] => Acetoacetyl-[acp]. Acetyl-[acyl-carrier protein] + Malonyl-[acyl-carrier protein] <=> Acetoacetyl-[acp] + CO2 + Acyl-carrier protein (R04355, EC 2.3.1.179). Catalysed by 3-oxoacyl-[acyl-carrier-protein] synthase II: fabF (ACQBAT_09350).
- Butyryl-[acp] + Malonyl-[acyl-carrier protein] => 3-Oxohexanoyl-[acp]. Butyryl-[acp] + Malonyl-[acyl-carrier protein] <=> 3-Oxohexanoyl-[acp] + CO2 + Acyl-carrier protein (R04952, EC 2.3.1.179). Catalysed by 3-oxoacyl-[acyl-carrier-protein] synthase II: fabF.
- Hexanoyl-[acp] + Malonyl-[acyl-carrier protein] => 3-Oxooctanoyl-[acp]. Hexanoyl-[acp] + Malonyl-[acyl-carrier protein] <=> 3-Oxooctanoyl-[acp] + CO2 + Acyl-carrier protein (R04957, EC 2.3.1.179). Catalysed by 3-oxoacyl-[acyl-carrier-protein] synthase II: fabF.
- Octanoyl-[acp] + Malonyl-[acyl-carrier protein] => 3-Oxodecanoyl-[acp]. Octanoyl-[acp] + Malonyl-[acyl-carrier protein] <=> 3-Oxodecanoyl-[acp] + CO2 + Acyl-carrier protein (R04960, EC 2.3.1.179). Catalysed by 3-oxoacyl-[acyl-carrier-protein] synthase II: fabF.
- Decanoyl-[acp] + Malonyl-[acyl-carrier protein] => 3-Oxododecanoyl-[acp]. Decanoyl-[acp] + Malonyl-[acyl-carrier protein] <=> 3-Oxododecanoyl-[acp] + CO2 + Acyl-carrier protein (R04963, EC 2.3.1.179). Catalysed by 3-oxoacyl-[acyl-carrier-protein] synthase II: fabF.
- Dodecanoyl-[acyl-carrier protein] + Malonyl-[acyl-carrier protein] => 3-Oxotetradecanoyl-[acp]. Dodecanoyl-[acyl-carrier protein] + Malonyl-[acyl-carrier protein] <=> 3-Oxotetradecanoyl-[acp] + CO2 + Acyl-carrier protein (R04726, EC 2.3.1.179). Catalysed by 3-oxoacyl-[acyl-carrier-protein] synthase II: fabF.
- Tetradecanoyl-[acp] + Malonyl-[acyl-carrier protein] => 3-Oxohexadecanoyl-[acp]. Tetradecanoyl-[acp] + Malonyl-[acyl-carrier protein] <=> 3-Oxohexadecanoyl-[acp] + CO2 + Acyl-carrier protein (R04968, EC 2.3.1.179). Catalysed by 3-oxoacyl-[acyl-carrier-protein] synthase II: fabF.
- Hexadecanoyl-[acp] => 3-Oxostearoyl-[acp]. Hexadecanoyl-[acp] + Malonyl-[acyl-carrier protein] <=> 3-Oxostearoyl-[acp] + Acyl-carrier protein + CO2 (R07762, EC 2.3.1.179). Catalysed by 3-oxoacyl-[acyl-carrier-protein] synthase II: fabF.

The pathway described above: Fatty acid metabolism - Ornithinimicrobium pulveris Y1847
KEGG pathway opu01212
Class: Pathway map
